Butanoate metabolism in an organism or community that the file does not name
Subsystem of Model Exported from COBRA Toolbox (emilpaulitz/PCM), a genome-scale metabolic model of an organism or community that the file does not name. It holds 10 reactions and 28 genes.

reaction | equation | compartment | EC | gene rule | PMID
R00226: pyruvate:pyruvate acetaldehydetransferase (decarboxylating); | 2 Pyruvate + H+, proton -> CO2, carbon dioxide + 2-Acetolactate | chloroplast | 2.2.1.6 | LOC117852066 | -
R02164: succinate:quinone oxidoreductase | Quinone + Succinate -> 2 H+, proton + Fumarate + Hydroquinone | chloroplast | 1.3.5.1 | LOC117860381 or lcl_NC_048268.1_prot_XP_034599547.1_941 or lcl_NC_048268.1_prot_XP_034599548.1_940 | -
R03544: rxn02527 | NADH + H+, proton + Butanal -> NAD+ + 1-Butanol | chloroplast | 1.1.1.- | lcl_NC_048265.1_prot_XP_034587795.1_1561 or lcl_NC_048267.1_prot_XP_034594959.1_2843 or lcl_NC_048267.1_prot_XP_034596642.1_3448 | -
R03545: rxn02528 | NADPH + H+, proton + Butanal -> NADP+ + 1-Butanol | chloroplast | 1.1.1.- | lcl_NC_048265.1_prot_XP_034587795.1_1561 or lcl_NC_048267.1_prot_XP_034594959.1_2843 or lcl_NC_048267.1_prot_XP_034596642.1_3448 | -
R00238: acetyl-CoA:acetyl-CoA C-acetyltransferase | 2 [FA0705] CoA 2:0 [Acetyl coenzyme A] + 4 H+, proton <-> CoA + Acetoacetyl-CoA | chloroplast | 2.3.1.16, 2.3.1.9 | lcl_NC_048269.1_prot_XP_034604950.1_3334 or lcl_NC_048269.1_prot_XP_034604952.1_3335 | -
R01978: acetyl-CoA:acetoacetyl-CoA C-acetyltransferase (thioester-hydrolysing, carboxymethyl-forming) | H2O, water + [FA0705] CoA 2:0 [Acetyl coenzyme A] + Acetoacetyl-CoA -> CoA + (S)-3-Hydroxy-3-methylglutaryl-CoA | chloroplast | 2.3.3.10 | Potri.003G120300 or Potri.001G111700 or Potri.003G120400 | -
R01360: (S)-3-hydroxy-3-methylglutaryl-CoA acetoacetate-lyase (acetyl-CoA-forming) | (S)-3-Hydroxy-3-methylglutaryl-CoA -> [FA0705] CoA 2:0 [Acetyl coenzyme A] + 4 H+, proton + Acetoacetate | chloroplast | 4.1.3.4 | Potri.001G274100 or Potri.009G068600 or Potri.006G036800 or Potri.016G035100 | -
R01648: 4-aminobutanoate:2-oxoglutarate aminotransferase | alpha-Ketoglutarate, 2-Oxoglutarate + H+, proton + 4-Aminobutanoate <-> Glutamate + Succinate semialdehyde | chloroplast | 2.6.1.19 | Potri.016G018500 or Potri.006G020900 | -
R00261: L-glutamate 1-carboxy-lyase (4-aminobutanoate-forming) | Glutamate + H+, proton -> CO2, carbon dioxide + 4-Aminobutanoate | chloroplast | 4.1.1.15 | Potri.T059300 or Potri.010G100500 or Potri.T059200 or Potri.008G141100 or Potri.004G075300 or Potri.004G075200 or Potri.012G039000 | -
R00713: succinate-semialdehyde:NAD+ oxidoreductase | H2O, water + NAD+ + Succinate semialdehyde -> NADH + H+, proton + Succinate | chloroplast | 1.2.1.16, 1.2.1.24 | Potri.016G102000 or Potri.010G174000 or Potri.008G081900 | -